Glycerophospholipid metabolism in Acetivibrio thermocellus DSM 1313
Subsystem of Clostridium_thermocellum_DSM_1313_SEED_model (marcelo-nd/bacarena_DF), a genome-scale metabolic model of Acetivibrio thermocellus DSM 1313. It holds 7 reactions and 5 genes.
The model file names no subsystems; reactions are grouped by the subsystem or pathway that their identifiers have in BiGG, VMH, KEGG or MetaCyc, so a group may be only a fragment of its pathway.

1. ethanolamine ammonia lyase acetaldehyde forming (rxn00539_c0), EC 4.3.1.7
   Aminoethanol => NH3 + Acetaldehyde  (cytosol_0)
   Genes: fig|637887.3.peg.1605

2. sn-Glycerol-3-phosphate:NADP+ 2-oxidoreductase (rxn00612_c0), EC 1.1.1.94
   NADP + Glycerol-3-phosphate <=> NADPH + H+ + Glycerone-phosphate  (cytosol_0)
   Genes: fig|637887.3.peg.1308 or fig|637887.3.peg.1308

3. sn-Glycerol-3-phosphate:NAD+ 2-oxidoreductase (rxn00611_c0), EC 1.1.1.8, 1.1.1.94
   NAD + Glycerol-3-phosphate <=> NADH + H+ + Glycerone-phosphate  (cytosol_0)
   Genes: fig|637887.3.peg.1308 or fig|637887.3.peg.1308

4. Acyl-CoA:glycerone-phosphate O-acyltransferase (rxn05919_c0), EC 2.3.1.42
   Glycerone-phosphate + Acyl-CoA <=> CoA + Acylglycerone phosphate  (cytosol_0)
   Genes: fig|637887.3.peg.2771

5. Phosphatidylcholine:sterol O-acyltransferase (rxn06098_c0), EC 2.3.1.43
   Sterol + Lecithin <=> 2-Lysolecithin + Steryl ester  (cytosol_0)
   Genes: fig|637887.3.peg.2407

6. CTP:ethanolamine-phosphate cytidylyltransferase (rxn01479_c0), EC 2.7.7.14
   CTP + Phosphoethanolamine <=> PPi + CDPethanolamine  (cytosol_0)
   Genes: fig|637887.3.peg.1121

7. CTP:sn-glycerol-3-phosphate cytidylyltransferase (rxn00621_c0), EC 2.7.7.39
   CTP + Glycerol-3-phosphate => CDPglycerol + PPi  (cytosol_0)
   Genes: unknown gene

Genes: fig|637887.3.peg.1605, fig|637887.3.peg.1308, fig|637887.3.peg.2407, fig|637887.3.peg.1121, fig|637887.3.peg.2771